Organism: Bos taurus
Category: Metabolic

Description:
A triglyceride (TG, triacylglycerol, TAG, or triacylglyceride) is an ester derived from glycerol and three fatty acids. Triglycerides are the main constituents of body fat in humans and other animals, as well as vegetable fat. They are also present in the blood to enable the bidirectional transference of adipose fat and blood glucose from the liver, and are a major component of human skin oils (Wikipedia). De novo biosynthesis of triglycerides is also known as the phosphatidic acid pathway, and it is mainly associated with the liver and adipose tissue. All membrane-localized enzymes are coloured dark green in the image. First, dihydroxyacetone phosphate (or glycerone phosphate) from glycolysis is used by the cytosolic enzyme glycerol-3-phosphate dehydrogenase [NAD(+)] to synthesize sn-glycerol 3-phosphate. Second, the mitochondrial outer membrane enzyme glycerol-3-phosphate acyltransferase esterifies an acyl-group to the sn-1 position of sn-glycerol 3-phosphate to form 1-acyl-sn-glycerol 3-phosphate (lysophosphatidic acid or LPA). The next three steps are localized to the endoplasmic reticulum membrane. The enzyme 1-acyl-sn-glycerol-3-phosphate acyltransferase converts LPA into phosphatidic acid (1,2-diacyl-sn-glycerol 3-phosphate) by esterifying an acyl-group to the sn-2 position of the glycerol backbone. Next, magnesium-dependent phosphatidate phosphatase catalyzes the conversion of phosphatidic acid into diacylglycerol. Last, the enzyme diacylglycerol O-acyltransferase synthesizes triacylglycerol from diacylglycerol and a fatty acyl-CoA.

Reactions and transport:
1. NADH + Dihydroxyacetone phosphate + Hydrogen Ion => NAD + Glycerol 3-phosphate; enzyme: Glycerol-3-phosphate dehydrogenase [NAD(+)], cytoplasmic (GPD1)
2. Pentadecanoyl-CoA + Glycerol 3-phosphate => Coenzyme A + LPA(15:0/0:0); enzyme: Dihydroxyacetone phosphate acyltransferase (GNPAT)
3. Transport: LPA(15:0/0:0) [Mitochondrial Outer Membrane] => LPA(15:0/0:0) [Endoplasmic Reticulum Membrane]
4. LPA(15:0/0:0) + Palmitoleyl-CoA => Coenzyme A + PA(15:0/16:1(9Z)); enzyme: 1-acyl-sn-glycerol-3-phosphate acyltransferase alpha (AGPAT1)
5. Water + PA(15:0/16:1(9Z)) => DG(15:0/16:1(9Z)/0:0) + Phosphate; enzyme: Lipin 1 (LPIN1)
6. Gondoyl-CoA + DG(15:0/16:1(9Z)/0:0) => Coenzyme A + TG(15:0/16:1(9Z)/20:1(11Z)); enzyme: Diacylglycerol O-acyltransferase 1 (DGAT1)

Linked pathways:
Glycolysis via Dihydroxyacetone phosphate

Proteins:
Glycerol-3-phosphate dehydrogenase [NAD(+)], cytoplasmic (GPD1, Q5EA88); Dihydroxyacetone phosphate acyltransferase (GNPAT, A4IF87); Lipin 1 (LPIN1, E1BPE8); Diacylglycerol O-acyltransferase 1 (DGAT1, Q8MK44); 1-acyl-sn-glycerol-3-phosphate acyltransferase alpha (AGPAT1, Q95JH2)

Metabolites:
Coenzyme A; DG(15:0/16:1(9Z)/0:0); Dihydroxyacetone phosphate; Glycerol 3-phosphate; Gondoyl-CoA; Hydrogen Ion; LPA(15:0/0:0); NAD; NADH; PA(15:0/16:1(9Z)); Palmitoleyl-CoA; Pentadecanoyl-CoA; Phosphate; TG(15:0/16:1(9Z)/20:1(11Z)); Water

Pathway: De Novo Triacylglycerol Biosynthesis TG(15:0/16:1(9Z)/20:1(11Z)) (SMP0073555, PW074571)